Reactions with no subsystem in an organism or community that the file does not name
Subsystem of bin_51_operams (gzampieri/coco_paper), a genome-scale metabolic model of an organism or community that the file does not name. It holds 12 reactions and 10 genes.

- L-Homocysteine + L-Serine => H2O + L Cystathionine in the cytosol. Cystathionine b synthase, no gene assigned.
- H2O + L Cystathionine => 2-Oxobutanoate + L-Cysteine + Ammonium in the cytosol. Cystathionine g lyase, encoded by bin_51_operams__14_24.
- L-Cysteine + H+ + Nicotinamide adenine dinucleotide phosphate - reduced => L-Alanine + Hydrogen sulfide + Nicotinamide adenine dinucleotide phosphate in the cytosol. Cysteine lyase (nadph), encoded by bin_51_operams__2_57.
- 0.000215957 10-Formyltetrahydrofolate + 0.497466 L-Alanine + 0.000215957 S-Adenosyl-L-methionine + 0.286451 L-Arginine + 0.233442 L-Asparagine + 0.233442 L-Aspartate + 52.4155 ATP + 0.00504062 Calcium + 0.00504062 Chloride + 0.000557809 Coenzyme A + 9.68419e-05 Co2+ + 0.129292 CTP + 0.000686609 Cu2+ + 0.0886878 L-Cysteine + 0.0253397 DATP + 0.0261638 DCTP + 0.0261638 DGTP + 0.0253397 DTTP + 0.000215957 Flavin adenine dinucleotide oxidized + 0.00650293 Fe2+ + 0.00756142 Fe3+ + 0.254849 L-Glutamine + 0.254849 L-Glutamate + 0.59329 Glycine + 0.208303 GTP + 47.0666 H2O + 0.0917461 L-Histidine + 0.281354 L-Isoleucine + 0.189029 Potassium + 0.436303 L-Leucine + 0.332324 L-Lysine + 0.148832 L-Methionine + 0.00840103 Magnesium + 0.000215957 5,10-Methylenetetrahydrofolate + 0.000669178 Mn2+ + 9.68419e-05 Menaquinol 8 + 0.00177318 Nicotinamide adenine dinucleotide + 0.000432883 Nicotinamide adenine dinucleotide phosphate + 0.179414 L-Phenylalanine + 0.214074 L-Proline + 0.000215957 Pyridoxal 5'-phosphate + 0.000215957 Riboflavin + 0.208977 L-Serine + 0.004201 Sulfate + 0.000215957 5,6,7,8-Tetrahydrofolate + 0.000215957 Thiamine diphosphate + 0.245675 L-Threonine + 0.0550478 L-Tryptophan + 0.133541 L-Tyrosine + 0.0968419 Undecaprenyl-diphospho-N-acetylmuramoyl-(N-acetylglucosamine)-L-ala-D-glu-meso-2,6-diaminopimeloyl-D-ala-D-ala + 0.139553 UTP + 0.409798 L-Valine + 0.000330231 Zinc => 52.2462 ADP + 52.2462 H+ + 52.242 Phosphate + 0.749462 Diphosphate in the cytosol. Biomass reaction, no gene assigned.
- 2 Reduced glutathione + S-Sulfo-L-cysteine <=> L-Cysteine + Oxidized glutathione + H+ + Sulfite in the cytosol. SCYSSL, no gene assigned.
- LL-2,6-Diaminoheptanedioate + 2-Oxoglutarate => L-Glutamate + H+ + H2O + 2,3,4,5-Tetrahydrodipicolinate in the cytosol. LL-diaminopimelate aminotransferase (EC 2.6.1.83), encoded by bin_51_operams__5_119.
- (S)-2-Acetolactate + H+ + Nicotinamide adenine dinucleotide phosphate - reduced => (R)-2,3-Dihydroxy-3-methylbutanoate + Nicotinamide adenine dinucleotide phosphate in the cytosol. Acetohydroxy acid isomeroreductase (EC 1.1.1.86), encoded by bin_51_operams__6_29.
- H+ + Nicotinamide adenine dinucleotide - reduced + O2 => Hydrogen peroxide + Nicotinamide adenine dinucleotide in the cytosol. NADH oxidase (EC 1.6.3.3), encoded by bin_51_operams__2_191 and bin_51_operams__2_192.
- 3-Phospho-D-glyceroyl phosphate + ADP <=> 3-Phospho-D-glycerate + ATP in the cytosol. Phosphoglycerate kinase, encoded by bin_51_operams__13_19.
- 3-Phospho-D-glycerate <=> D-Glycerate 2-phosphate in the cytosol. Phosphoglycerate mutase (EC 5.4.2.12), encoded by bin_51_operams__13_21.
- H+ + Nicotinamide adenine dinucleotide - reduced + 2 Nicotinamide adenine dinucleotide phosphate + Ferredoxin (reduced form 4:2) => Nicotinamide adenine dinucleotide + 2 Nicotinamide adenine dinucleotide phosphate - reduced + Ferredoxin (oxidized form 4:2) in the cytosol. Ferredoxin : nadp reductase, encoded by bin_51_operams__2_150.
- Coenzyme A + Pyruvate + Ferredoxin (oxidized form 4:2) <=> Acetyl-CoA + CO2 + H+ + Ferredoxin (reduced form 4:2) in the cytosol. Pyruvate synthase, encoded by bin_51_operams__6_5.

Genes: bin_51_operams__2_57, bin_51_operams__14_24, bin_51_operams__5_119, bin_51_operams__2_150, bin_51_operams__6_29, bin_51_operams__2_191, bin_51_operams__2_192, bin_51_operams__13_19, bin_51_operams__13_21, bin_51_operams__6_5